Naphthalene degradation in Desulfovibrio vulgaris (strain Miyazaki F / DSM 19637)
Subsystem of Path2Models BMID000000140595, a genome-scale metabolic model of Desulfovibrio vulgaris (strain Miyazaki F / DSM 19637). It holds 2 reactions and 3 genes.
The model assigns no subsystems; reactions are grouped by the KEGG pathway of their KEGG reaction, so a group may be only a fragment of its pathway. Arrows are two-way because the pipeline did not curate directions.

1. 1-hydroxymethylnaphthalene:NAD+ oxidoreductase, EC 1.1.1.1
   H(+) + NADH(2-) + 1-naphthaldehyde <=> (1-naphthyl)methanol + NAD(+)  (intracellular)
   Genes: DvMF_0321 or DvMF_1315 or DvMF_2322

2. (2-naphthyl)methanol:NAD+ oxidoreductase, EC 1.1.1.1, 1.1.1.90
   H(+) + NADH(2-) + 2-naphthaldehyde <=> (2-naphthyl)methanol + NAD(+)  (intracellular)
   Genes: DvMF_0321 or DvMF_1315 or DvMF_2322

Genes: DvMF_0321, DvMF_1315, DvMF_2322